L-Lactaldehyde Degradation (Aerobic) (SMP0360028)

Organism: Kluyvera ascorbata ATCC 33433
Category: Metabolite Pathway / Metabolic
Propagated by homology from SMP0002085

Summary
(S)-lactaldehyde is derived from degradation of L-fucose and rhamnose. (S)-lactaldehyde is converted to lactic acid by lactaldehyde dehydrogenase with NAD as cofactor. L-lactate dehydrogenase dehydrogenates lactic acid to pyruvic acid for the pathway of glycolysis and pyruvate dehydrogenase.